One subsystem of AGORA 1.03 Prevotella enoeca JCM 12259, a genome-scale metabolic model of Prevotella enoeca JCM 12259: 10 reactions and 5 genes.

reaction | equation | compartment | EC | gene rule | PMID
isochorismate synthase | chorismate <=> Isochorismate | cytosol | 5.4.4.2 | g.242258.CDS.1126 or g.242258.CDS.1126 or g.242258.CDS.1126 | -
2-succinyl-5-enolpyruvyl-6-hydroxy-3-cyclohexene-1-carboxylic-acid synthase | 2-Oxoglutarate + proton + Isochorismate => 2-Succinyl-5-enolpyruvyl-6-hydroxy-3-cyclohexene-1-carboxylate + carbon dioxide | cytosol | - | g.242258.CDS.976 | -
2-octaprenyl-6-methoxyphenol hydroxylase (anaerobic) | 2-Octaprenyl-6-methoxyphenol + 2 ATP + 3 Water + Nicotinamide adenine dinucleotide => 2-Octaprenyl-6-methoxy-1,4-benzoquinol + 2 ADP + 3 proton + Nicotinamide adenine dinucleotide - reduced + 2 hydrogenphosphate | cytosol | - | - | -
2-Octaprenyl-6-methoxy-benzoquinol methylase | 2-Octaprenyl-6-methoxy-1,4-benzoquinol + S-Adenosyl-L-methionine => 2-Octaprenyl-3-methyl-6-methoxy- 1,4-benzoquinol + S-Adenosyl-L-homocysteine + proton | cytosol | 2.1.1.201 | - | -
2-Octaprenyl-3-methyl-6-methoxy-1,4-benzoquinol hydroxylase (anaerobic) | 2-Octaprenyl-3-methyl-6-methoxy- 1,4-benzoquinol + 2 ATP + 3 Water + Nicotinamide adenine dinucleotide => 2-Octaprenyl-3-methyl-5-hydroxy-6-methoxy-1,4-benzoquinol + 2 ADP + 3 proton + Nicotinamide adenine dinucleotide - reduced + 2 hydrogenphosphate | cytosol | - | - | -
3-Dimethylubiquinonol 3-methyltransferase | 2-Octaprenyl-3-methyl-5-hydroxy-6-methoxy-1,4-benzoquinol + S-Adenosyl-L-methionine => S-Adenosyl-L-homocysteine + proton + Ubiquinol-8 | cytosol | 2.1.1.64 | - | -
2-Octaprenylphenol hydroxylase (anaerobic) | 2-Octaprenylphenol + 2 ATP + 3 Water + Nicotinamide adenine dinucleotide => 2-Octaprenyl-6-hydroxyphenol + 2 ADP + 3 proton + Nicotinamide adenine dinucleotide - reduced + 2 hydrogenphosphate | cytosol | - | - | -
O-succinylbenzoate-CoA synthase | 2-Succinyl-6-hydroxy-2,4-cyclohexadiene-1-carboxylate => Water + o-Succinylbenzoate | cytosol | 4.2.1.113 | g.242258.CDS.1279 | -
o-succinylbenzoate-CoA ligase | ATP + Coenzyme A + o-Succinylbenzoate => AMP + Diphosphate + O-Succinylbenzoyl-CoA | cytosol | 6.2.1.26 | g.242258.CDS.1527 | -
naphthoate synthase | O-Succinylbenzoyl-CoA => Coenzyme A + 1,4-Dihydroxy-2-naphthoate | cytosol | 4.1.3.36 | g.242258.CDS.1093 | -

Genes: g.242258.CDS.1126, g.242258.CDS.1093, g.242258.CDS.976, g.242258.CDS.1527, g.242258.CDS.1279

Subsystem: Ubiquinone and other terpenoid-quinone biosynthesis